KBase model GCF_000020945.1: Transport, extracellular
Organism: Coprothermobacter proteolyticus DSM 5265
3 reactions and 2 genes.
The model file names no subsystems; reactions are grouped by the subsystem or pathway that their identifiers have in BiGG, VMH, KEGG or MetaCyc, so a group may be only a fragment of its pathway.

reaction | equation | compartment | EC | gene rule | PMID
Na+/Proline-L symporter | L-Proline [extracellular space] + Na+ [extracellular space] <=> L-Proline [cytosol] + Na+ [cytosol] | several | - | COPRO5265_RS06185 | -
phosphate transport in/out via three Na+ symporter | Phosphate [extracellular space] + 3 Na+ [extracellular space] <=> Phosphate [cytosol] + 3 Na+ [cytosol] | several | 2.A.58.-.- | COPRO5265_RS05550 | -
calcium transport in/out via proton antiporter | Ca2+ [extracellular space] + H+ [cytosol] => Ca2+ [cytosol] + H+ [extracellular space] | several | 2.A.19.-.- | - | -

Genes: COPRO5265_RS06185, COPRO5265_RS05550